A KEGG organism pathway
Organism: Klebsiella pneumoniae subsp. rhinoscleromatis SB3432 (Prokaryotes > Bacteria > Enterobacteria > Klebsiella) (part 2 of 2)
Projected from a reference pathway through KEGG orthologs, so not all of it need apply to this organism.

[Reaction sequence 11]
Step 1: L-Aspartate => Iminoaspartate. L-Aspartate + Oxygen <=> Iminoaspartate + Hydrogen peroxide (R00481, EC 1.4.3.16). Catalysed by L-aspartate oxidase: nadB (KPR_1374). Alternatively: L-Aspartate + NAD+ <=> Iminoaspartate + NADH + H+ (R07410, EC 1.4.1.21). Catalysed by aspartate dehydrogenase: aspD (KPR_4627). Alternatively: L-Aspartate + NADP+ <=> Iminoaspartate + NADPH + H+ (R07407, EC 1.4.1.21). Catalysed by aspartate dehydrogenase: aspD.
Step 2: Iminoaspartate => Quinolinate. Quinolinate + 2 H2O + Orthophosphate <=> Iminoaspartate + Glycerone phosphate (R04292, EC 2.5.1.72). Catalysed by quinolinate synthase: nadA (KPR_3833).
Step 3: Quinolinate => Nicotinate D-ribonucleotide. Nicotinate D-ribonucleotide + Diphosphate + CO2 <=> Quinolinate + 5-Phospho-alpha-D-ribose 1-diphosphate (R03348, EC 2.4.2.19). Catalysed by nicotinate-nucleotide pyrophosphorylase (carboxylating): nadC (KPR_1040).
Step 4: Nicotinate D-ribonucleotide => Deamino-NAD+. ATP + Nicotinate D-ribonucleotide <=> Diphosphate + Deamino-NAD+ (R03005, EC 2.7.7.18). Catalysed by nicotinate-nucleotide adenylyltransferase: nadD (KPR_3904).
Step 5: Deamino-NAD+ => NAD+. ATP + Deamino-NAD+ + Ammonia <=> AMP + Diphosphate + NAD+ (R00189, EC 6.3.1.5). Catalysed by NAD+ synthase: nadE (KPR_2276).

[Reaction sequence 12]
Step 1: D-Erythrose 4-phosphate <=> 4-Phospho-D-erythronate. D-Erythrose 4-phosphate + NAD+ + H2O <=> 4-Phospho-D-erythronate + NADH + H+ (R01825, EC 1.2.1.72). Catalysed by D-erythrose 4-phosphate dehydrogenase: epd (KPR_4620).
Step 2: 4-Phospho-D-erythronate <=> 2-Oxo-3-hydroxy-4-phosphobutanoate. 4-Phospho-D-erythronate + NAD+ <=> 2-Oxo-3-hydroxy-4-phosphobutanoate + NADH + H+ (R04210, EC 1.1.1.290). Catalysed by erythronate-4-phosphate dehydrogenase: pdxB (KPR_1996).
Step 3: 2-Oxo-3-hydroxy-4-phosphobutanoate <=> O-Phospho-4-hydroxy-L-threonine. O-Phospho-4-hydroxy-L-threonine + 2-Oxoglutarate <=> 2-Oxo-3-hydroxy-4-phosphobutanoate + L-Glutamate (R05085, EC 2.6.1.52). Catalysed by phosphoserine aminotransferase: serC (KPR_3643).
Step 4: O-Phospho-4-hydroxy-L-threonine => 2-Amino-3-oxo-4-phosphonooxybutyrate. O-Phospho-4-hydroxy-L-threonine + NAD+ <=> 2-Amino-3-oxo-4-phosphonooxybutyrate + NADH + H+ (R05681, EC 1.1.1.262). Catalysed by 4-hydroxythreonine-4-phosphate dehydrogenase: pdxA1 (KPR_0973).
Step 5: 2-Amino-3-oxo-4-phosphonooxybutyrate => 3-Amino-2-oxopropyl phosphate. 2-Amino-3-oxo-4-phosphonooxybutyrate <=> 3-Amino-2-oxopropyl phosphate + CO2 (R07406, EC 1.1.1.262). Catalysed by 4-hydroxythreonine-4-phosphate dehydrogenase: pdxA1.
Step 6: 3-Amino-2-oxopropyl phosphate => Pyridoxine phosphate. 3-Amino-2-oxopropyl phosphate + 1-Deoxy-D-xylulose 5-phosphate <=> Pyridoxine phosphate + Orthophosphate + 2 H2O (R05838, EC 2.6.99.2). Catalysed by pyridoxine 5-phosphate synthase: pdxJ (KPR_1384).
Step 7: Pyridoxine phosphate => Pyridoxal phosphate. Pyridoxine phosphate + Oxygen <=> Hydrogen peroxide + Pyridoxal phosphate (R00278, EC 1.4.3.5). Catalysed by pyridoxamine 5'-phosphate oxidase: pdxH (KPR_3015).

[Reaction sequence 13]
Step 1: L-Glutamine => Carbamoyl phosphate. 2 ATP + L-Glutamine + HCO3- + H2O <=> 2 ADP + Orthophosphate + L-Glutamate + Carbamoyl phosphate (R00575, EC 6.3.5.5). Catalysed by carbamoyl-phosphate synthase large subunit: carB (KPR_0964); carbamoyl-phosphate synthase small subunit: carA (KPR_0963).
Step 2: Carbamoyl phosphate => N-Carbamoyl-L-aspartate. Carbamoyl phosphate + L-Aspartate <=> Orthophosphate + N-Carbamoyl-L-aspartate (R01397, EC 2.1.3.2). Catalysed by aspartate carbamoyltransferase catalytic subunit: pyrB (KPR_0634); aspartate carbamoyltransferase regulatory subunit: pyrI (KPR_0633).
Step 3: N-Carbamoyl-L-aspartate => (S)-Dihydroorotate. (S)-Dihydroorotate + H2O <=> N-Carbamoyl-L-aspartate (R01993, EC 3.5.2.3). Catalysed by dihydroorotase: unnamed protein product (KPR_0613), pyrC (KPR_2120), unnamed protein product (KPR_3407).
Step 4: (S)-Dihydroorotate => Orotate. (S)-Dihydroorotate + Quinone <=> Orotate + Hydroquinone (R01868, EC 1.3.5.2). Catalysed by dihydroorotate dehydrogenase: pyrD (KPR_1658).
Step 5: Orotate + 5-Phospho-alpha-D-ribose 1-diphosphate => Orotidine 5'-phosphate. Orotidine 5'-phosphate + Diphosphate <=> Orotate + 5-Phospho-alpha-D-ribose 1-diphosphate (R01870, EC 2.4.2.10). Catalysed by orotate phosphoribosyltransferase: pyrE (KPR_4930).
Step 6: Orotidine 5'-phosphate => UMP. Orotidine 5'-phosphate <=> UMP + CO2 (R00965, EC 4.1.1.23). Catalysed by orotidine-5'-phosphate decarboxylase: pyrF (KPR_2329).

[Reaction sequence 14]
Step 1: UMP <=> UDP. ATP + UMP <=> ADP + UDP (R00158, EC 2.7.4.22). Catalysed by uridylate kinase: pyrH (KPR_1115).
Step 2: UDP <=> UTP. ATP + UDP <=> ADP + UTP (R00156, EC 2.7.4.6). Catalysed by nucleoside-diphosphate kinase: ndk (KPR_1428).
Step 3: UTP => CTP. ATP + UTP + Ammonia <=> ADP + Orthophosphate + CTP (R00571, EC 6.3.4.2). Catalysed by CTP synthase: pyrG (KPR_4133). Alternatively: ATP + UTP + L-Glutamine + H2O <=> ADP + Orthophosphate + CTP + L-Glutamate (R00573, EC 6.3.4.2). Catalysed by CTP synthase: pyrG.
Step 4: CTP <=> CDP. ATP + CDP <=> ADP + CTP (R00570, EC 2.7.4.6). Catalysed by nucleoside-diphosphate kinase: ndk.

[Reaction sequence 15]
Step 1: L-Valine <=> 3-Methyl-2-oxobutanoic acid. L-Valine + 2-Oxoglutarate <=> 3-Methyl-2-oxobutanoic acid + L-Glutamate (R01214, EC 2.6.1.42). Catalysed by branched-chain amino acid aminotransferase: ilvE (KPR_0223).
Step 2: 3-Methyl-2-oxobutanoic acid => 2-Dehydropantoate. 5,10-Methylenetetrahydrofolate + 3-Methyl-2-oxobutanoic acid + H2O <=> Tetrahydrofolate + 2-Dehydropantoate (R01226, EC 2.1.2.11). Catalysed by 3-methyl-2-oxobutanoate hydroxymethyltransferase: panB (KPR_1071).
Step 3: 2-Dehydropantoate => (R)-Pantoate. (R)-Pantoate + NADP+ <=> 2-Dehydropantoate + NADPH + H+ (R02472, EC 1.1.1.169). Catalysed by 2-dehydropantoate 2-reductase: unnamed protein product (KPR_2879), panE (KPR_4343).
Step 4: New starting compound: L-Aspartate => beta-Alanine. L-Aspartate <=> beta-Alanine + CO2 (R00489, EC 4.1.1.11). Catalysed by aspartate 1-decarboxylase: panD (KPR_1069).
Step 5: (R)-Pantoate + beta-Alanine => Pantothenate. ATP + (R)-Pantoate + beta-Alanine <=> AMP + Diphosphate + Pantothenate (R02473, EC 6.3.2.1). Catalysed by pantoate--beta-alanine ligase: panC (KPR_1070).

[Reaction sequence 16]
Step 1: Pantothenate => D-4'-Phosphopantothenate. ATP + Pantothenate <=> ADP + D-4'-Phosphopantothenate (R03018, EC 2.7.1.33). Catalysed by type I pantothenate kinase: unnamed protein product (KPR_0297).
Step 2: D-4'-Phosphopantothenate => (R)-4'-Phosphopantothenoyl-L-cysteine. CTP + D-4'-Phosphopantothenate + L-Cysteine <=> CMP + Diphosphate + (R)-4'-Phosphopantothenoyl-L-cysteine (R04231, EC 6.3.2.5). Catalysed by phosphopantothenoylcysteine decarboxylase / phosphopantothenate---cysteine ligase: dfp (KPR_4934).
Step 3: (R)-4'-Phosphopantothenoyl-L-cysteine => Pantetheine 4'-phosphate. (R)-4'-Phosphopantothenoyl-L-cysteine <=> Pantetheine 4'-phosphate + CO2 (R03269, EC 4.1.1.36). Catalysed by phosphopantothenoylcysteine decarboxylase / phosphopantothenate---cysteine ligase: dfp.
Step 4: Pantetheine 4'-phosphate => Dephospho-CoA. ATP + Pantetheine 4'-phosphate <=> Diphosphate + Dephospho-CoA (R03035, EC 2.7.7.3). Catalysed by pantetheine-phosphate adenylyltransferase: coaD (KPR_4939).
Step 5: Dephospho-CoA => CoA. ATP + Dephospho-CoA <=> ADP + CoA (R00130, EC 2.7.1.24). Catalysed by dephospho-CoA kinase: coaE (KPR_1034).

[Reaction sequence 17]
Step 1: GTP => (8S)-3',8-Cyclo-7,8-dihydroguanosine 5'-triphosphate. GTP + S-Adenosyl-L-methionine + Reduced acceptor <=> (8S)-3',8-Cyclo-7,8-dihydroguanosine 5'-triphosphate + 5'-Deoxyadenosine + L-Methionine + Acceptor (R09394, EC 4.1.99.22). Catalysed by GTP 3',8-cyclase: moaA (KPR_3778).
Step 2: (8S)-3',8-Cyclo-7,8-dihydroguanosine 5'-triphosphate => Precursor Z. (8S)-3',8-Cyclo-7,8-dihydroguanosine 5'-triphosphate + H2O <=> Precursor Z + Diphosphate (R11372, EC 4.6.1.17). Catalysed by cyclic pyranopterin monophosphate synthase: moaC (KPR_3776).
Step 3: Precursor Z => Molybdopterin. Precursor Z + 2 Thiocarboxy-[sulfur-carrier protein] <=> Molybdopterin + 2 Sulfur-carrier protein (R09395, EC 2.8.1.12). Catalysed by molybdopterin synthase catalytic subunit: moaE (KPR_3774).
Step 4: Molybdopterin => Adenylated molybdopterin. ATP + Molybdopterin <=> Diphosphate + Adenylated molybdopterin (R09726, EC 2.7.7.75). Catalysed by molybdopterin adenylyltransferase: moaB (KPR_3777); molybdopterin adenylyltransferase: mog (KPR_0943).
Step 5: Adenylated molybdopterin => Molybdoenzyme molybdenum cofactor. Adenylated molybdopterin + Molybdate <=> Molybdoenzyme molybdenum cofactor + AMP + H2O (R09735, EC 2.10.1.1). Catalysed by molybdopterin molybdotransferase: moeA (KPR_3726).

[Reaction sequence 18]
Step 1: IMP => N6-(1,2-Dicarboxyethyl)-AMP. GTP + IMP + L-Aspartate <=> GDP + Orthophosphate + N6-(1,2-Dicarboxyethyl)-AMP (R01135, EC 6.3.4.4). Catalysed by adenylosuccinate synthase: purA (KPR_0552).
Step 2: N6-(1,2-Dicarboxyethyl)-AMP => AMP. N6-(1,2-Dicarboxyethyl)-AMP <=> Fumarate + AMP (R01083, EC 4.3.2.2). Catalysed by adenylosuccinate lyase: purB (KPR_2184).
Step 3: AMP => ADP. ATP + AMP <=> 2 ADP (R00127, EC 2.7.4.3). Catalysed by adenylate kinase: adk (KPR_4210).
Step 4: ADP => ATP. ATP + NDP <=> ADP + Nucleoside triphosphate (R00331, EC 2.7.4.6). Catalysed by nucleoside-diphosphate kinase: ndk.

[Reaction sequence 19]
Step 1: Octanoyl-[acp] => [Lipoyl-carrier protein E2]-N6-octanoyl-L-lysine. Octanoyl-[acp] + Lipoyl-carrier protein E2 <=> [Lipoyl-carrier protein E2]-N6-octanoyl-L-lysine + Acyl-carrier protein (R12427, EC 2.3.1.181). Catalysed by lipoyl(octanoyl) transferase: lipB (KPR_3913).
Step 2: [Lipoyl-carrier protein E2]-N6-octanoyl-L-lysine => Enzyme N6-(dihydrolipoyl)lysine. [Lipoyl-carrier protein E2]-N6-octanoyl-L-lysine + [Fe-S] cluster scaffold protein carrying a [4Fe-4S]2+ cluster + 2 S-Adenosyl-L-methionine + 2 Reduced [2Fe-2S] ferredoxin + 8 H+ <=> Enzyme N6-(dihydrolipoyl)lysine + [Fe-S] cluster scaffold protein + 2 Hydrogen sulfide + 4 Fe2+ + 2 L-Methionine + 2 5'-Deoxyadenosine + 2 Oxidized [2Fe-2S] ferredoxin (R12423, EC 2.8.1.8). Catalysed by lipoyl synthase: lipA (KPR_3915).
Step 3: From the substrate of step 1: Octanoyl-[acp] => [Glycine cleavage system H]-N6-octanoyl-L-lysine. Octanoyl-[acp] + Glycine cleavage system H <=> [Glycine cleavage system H]-N6-octanoyl-L-lysine + Acyl-carrier protein (R12428, EC 2.3.1.181). Catalysed by lipoyl(octanoyl) transferase: lipB.
Step 4: [Glycine cleavage system H]-N6-octanoyl-L-lysine => Dihydrolipoylprotein. [Glycine cleavage system H]-N6-octanoyl-L-lysine + [Fe-S] cluster scaffold protein carrying a [4Fe-4S]2+ cluster + 2 S-Adenosyl-L-methionine + 2 Reduced [2Fe-2S] ferredoxin + 8 H+ <=> Dihydrolipoylprotein + [Fe-S] cluster scaffold protein + 2 Hydrogen sulfide + 4 Fe2+ + 2 L-Methionine + 2 5'-Deoxyadenosine + 2 Oxidized [2Fe-2S] ferredoxin (R12424, EC 2.8.1.8). Catalysed by lipoyl synthase: lipA.

[Reaction sequence 20]
Step 1: L-Glutamate => gamma-L-Glutamyl-L-cysteine. ATP + L-Glutamate + L-Cysteine <=> ADP + Orthophosphate + gamma-L-Glutamyl-L-cysteine (R00894, EC 6.3.2.2). Catalysed by glutamate---cysteine ligase: gshA (KPR_1269).
Step 2: gamma-L-Glutamyl-L-cysteine => Glutathione. ATP + gamma-L-Glutamyl-L-cysteine + Glycine <=> ADP + Orthophosphate + Glutathione (R00497, EC 6.3.2.3). Catalysed by glutathione synthase: gshB (KPR_4650).

[Reaction sequence 21]
Step 1: Uroporphyrinogen III => Precorrin 2. Reaction R03194 (cysG2, cysG1, hemX), as in step 6 of reaction sequence 9.
Step 2: Precorrin 2 => Sirohydrochlorin. Reaction R03947 (cysG2, cysG1), as in step 7 of reaction sequence 9.
Step 3: Sirohydrochlorin => Cobalt-sirohydrochlorin. Sirohydrochlorin + Cobalt ion <=> Cobalt-sirohydrochlorin + 2 H+ (R05807, EC 4.99.1.3). Catalysed by sirohydrochlorin cobaltochelatase: cbiK (KPR_1844).
Step 4: Cobalt-sirohydrochlorin => Cobalt-factor III. Cobalt-sirohydrochlorin + S-Adenosyl-L-methionine <=> Cobalt-factor III + S-Adenosyl-L-homocysteine (R05808, EC 2.1.1.151). Catalysed by precorrin-2/cobalt-factor-2 C20-methyltransferase: cbiL (KPR_1845).
Step 5: Cobalt-factor III => Cobalt-precorrin 4. S-Adenosyl-L-methionine + Cobalt-factor III + Reduced acceptor <=> S-Adenosyl-L-homocysteine + Cobalt-precorrin 4 + Acceptor (R11580, EC 2.1.1.272). Catalysed by precorrin-3B C17-methyltransferase / cobalt-factor III methyltransferase: cbiH (KPR_1842).
Step 6: Cobalt-precorrin 4 => Cobalt-precorrin 5A. Cobalt-precorrin 4 + S-Adenosyl-L-methionine <=> Cobalt-precorrin 5A + S-Adenosyl-L-homocysteine (R05810, EC 2.1.1.271). Catalysed by precorrin-4/cobalt-precorrin-4 C11-methyltransferase: cbiF (KPR_1840).
Step 7: Cobalt-precorrin 5A => Cobalt-precorrin 5B. Cobalt-precorrin 5A + H2O <=> Cobalt-precorrin 5B + Acetaldehyde (R07772, EC 3.7.1.12). Catalysed by cobalt-precorrin 5A hydrolase: cbiG (KPR_1841).
Step 8: Cobalt-precorrin 5B => Cobalt-precorrin 6. Cobalt-precorrin 5B + S-Adenosyl-L-methionine <=> Cobalt-precorrin 6 + S-Adenosyl-L-homocysteine (R07773, EC 2.1.1.195). Catalysed by cobalt-precorrin-5B (C1)-methyltransferase: cbiD (KPR_1837).
Step 9: Cobalt-precorrin 6 => Cobalt-dihydro-precorrin 6. Cobalt-precorrin 6 + NADH + H+ <=> Cobalt-dihydro-precorrin 6 + NAD+ (R05812, EC 1.3.1.106). Catalysed by precorrin-6A/cobalt-precorrin-6A reductase: cbiJ (KPR_1843).
Step 10: Cobalt-dihydro-precorrin 6 => Cobalt-precorrin 7. Cobalt-dihydro-precorrin 6 + S-Adenosyl-L-methionine <=> Cobalt-precorrin 7 + S-Adenosyl-L-homocysteine + CO2 (R07774, EC 2.1.1.196). Catalysed by cobalt-precorrin-6B (C15)-methyltransferase: cbiT (KPR_1839).
Step 11: Cobalt-precorrin 7 => Cobalt-precorrin 8. Cobalt-precorrin 7 + S-Adenosyl-L-methionine <=> Cobalt-precorrin 8 + S-Adenosyl-L-homocysteine (R07775, EC 2.1.1.289). Catalysed by cobalt-precorrin-7 (C5)-methyltransferase: cbiE (KPR_1838).
Step 12: Cobalt-precorrin 8 <=> Cobyrinate (R05814, EC 5.4.99.60). Catalysed by precorrin-8X/cobalt-precorrin-8 methylmutase: cbiC (KPR_1836).
Step 13: Cobyrinate => Cob(II)yrinate a,c diamide. Cobyrinate + 2 L-Glutamine + 2 ATP + 2 H2O <=> Cob(II)yrinate a,c diamide + 2 L-Glutamate + 2 ADP + 2 Orthophosphate (R05815, EC 6.3.5.11). Catalysed by cobyrinic acid a,c-diamide synthase: cbiA (KPR_1834).

[Reaction sequence 22 (genes listed for only part of it)]
Step 1: Uroporphyrinogen III => Precorrin 2. Reaction R03194 (cysG2, cysG1, hemX), as in step 6 of reaction sequence 9.
Step 2: Precorrin 2 => Precorrin 3A. S-Adenosyl-L-methionine + Precorrin 2 <=> S-Adenosyl-L-homocysteine + Precorrin 3A + H+ (R03948, EC 2.1.1.130). Catalysed by precorrin-2/cobalt-factor-2 C20-methyltransferase: cbiL.
Step 3: Precorrin 3A => Precorrin 3B. Reaction R05217. No gene is listed for this step.
Step 4: Precorrin 3B => Precorrin 4. S-Adenosyl-L-methionine + Precorrin 3B <=> S-Adenosyl-L-homocysteine + Precorrin 4 (R05180, EC 2.1.1.131). Catalysed by precorrin-3B C17-methyltransferase / cobalt-factor III methyltransferase: cbiH.
Step 5: Precorrin 4 => Precorrin 5. S-Adenosyl-L-methionine + Precorrin 4 <=> S-Adenosyl-L-homocysteine + Precorrin 5 (R05181, EC 2.1.1.133). Catalysed by precorrin-4/cobalt-precorrin-4 C11-methyltransferase: cbiF.
Step 6: Precorrin 5 => Precorrin 6X. Reaction R05219. No gene is listed for this step.
Step 7: Precorrin 6X => Precorrin 6Y. Precorrin 6Y + NADP+ <=> Precorrin 6X + NADPH + H+ (R05150, EC 1.3.1.54). Catalysed by precorrin-6A/cobalt-precorrin-6A reductase: cbiJ.
Step 8: Precorrin 6Y => Precorrin 8X. Reaction R05149. No gene is listed for this step.
Step 9: Precorrin 8X <=> Hydrogenobyrinate (R05177, EC 5.4.99.61). Catalysed by precorrin-8X/cobalt-precorrin-8 methylmutase: cbiC.
Step 10: Hydrogenobyrinate => Hydrogenobyrinate a,c diamide. Hydrogenobyrinate + 2 L-Glutamine + 2 ATP + 2 H2O <=> Hydrogenobyrinate a,c diamide + 2 Orthophosphate + 2 L-Glutamate + 2 ADP (R05224, EC 6.3.5.9). Catalysed by cobyrinic acid a,c-diamide synthase: cbiA.
Step 11: Hydrogenobyrinate a,c diamide => Cob(II)yrinate a,c diamide. Reaction R05227. No gene is listed for this step.

[Reaction sequence 23 (genes listed for only part of it)]
Step 1: Tetrahydrofolate => 5,10-Methylenetetrahydrofolate. 5,10-Methylenetetrahydrofolate + Glycine + H2O <=> Tetrahydrofolate + L-Serine (R00945, EC 2.1.2.1). Catalysed by glycine hydroxymethyltransferase: glyA (KPR_1397).
Step 2: 5,10-Methylenetetrahydrofolate <=> 5,10-Methenyltetrahydrofolate. 5,10-Methylenetetrahydrofolate + NADP+ <=> 5,10-Methenyltetrahydrofolate + NADPH (R01220, EC 1.5.1.5). Catalysed by methylenetetrahydrofolate dehydrogenase (NADP+) / methenyltetrahydrofolate cyclohydrolase: folD (KPR_4239).
Step 3: 5,10-Methenyltetrahydrofolate <=> 10-Formyltetrahydrofolate. 5,10-Methenyltetrahydrofolate + H2O <=> 10-Formyltetrahydrofolate + H+ (R01655, EC 3.5.4.9). Catalysed by methylenetetrahydrofolate dehydrogenase (NADP+) / methenyltetrahydrofolate cyclohydrolase: folD.
Step 4: 10-Formyltetrahydrofolate => Tetrahydrofolate. Reaction R00943. No gene is listed for this step.

[Further reactions]
  Coproporphyrin III => Fe-coproporphyrin III. Fe-coproporphyrin III + 2 H+ <=> Coproporphyrin III + Fe2+ (R11329, EC 4.99.1.9). Catalysed by protoporphyrin/coproporphyrin ferrochelatase: hemH.
  D-Fructose 6-phosphate => D-Mannose 6-phosphate. D-Mannose 6-phosphate <=> D-Fructose 6-phosphate (R00772, EC 5.3.1.8). Catalysed by mannose-6-phosphate isomerase: manA (KPR_2828).
  D-Glucose 1-phosphate => UDP-glucose. UTP + D-Glucose 1-phosphate <=> Diphosphate + UDP-glucose (R00289, EC 2.7.7.9). Catalysed by UTP--glucose-1-phosphate uridylyltransferase: galF (KPR_1582), galU (KPR_3121).
  UDP-glucose => UDP-glucuronate. UDP-glucose + H2O + 2 NAD+ <=> UDP-glucuronate + 2 NADH + 2 H+ (R00286, EC 1.1.1.22). Catalysed by UDPglucose 6-dehydrogenase: ugd (KPR_1601).
  L-Gulonate => L-Gulono-1,4-lactone. L-Gulono-1,4-lactone + H2O <=> L-Gulonate (R02933, EC 3.1.1.17). Catalysed by gluconolactonase: unnamed protein product (KPR_4931).
  Thiamin monophosphate => Thiamine. Thiamin monophosphate + H2O <=> Thiamine + Orthophosphate (R02135, EC 3.1.3.1). Catalysed by alkaline phosphatase: unnamed protein product.
  8-Amino-7-oxononanoate => 7,8-Diaminononanoate. S-Adenosyl-L-methionine + 8-Amino-7-oxononanoate <=> S-Adenosyl-4-methylthio-2-oxobutanoate + 7,8-Diaminononanoate (R03231, EC 2.6.1.62). Catalysed by adenosylmethionine---8-amino-7-oxononanoate aminotransferase: bioA (KPR_3789).
  7,8-Diaminononanoate => Dethiobiotin. ATP + 7,8-Diaminononanoate + CO2 <=> ADP + Orthophosphate + Dethiobiotin (R03182, EC 6.3.3.3). Catalysed by dethiobiotin synthetase: bioD2 (KPR_2736), bioD (KPR_3785).
  8-Amino-7-(carboxyamino)nonanoate => Dethiobiotin. 8-Amino-7-(carboxyamino)nonanoate + ATP <=> Dethiobiotin + ADP + Orthophosphate (R12934, EC 6.3.3.3). Catalysed by dethiobiotin synthetase: bioD2, bioD.
  Chorismate => 4-Amino-4-deoxychorismate. Chorismate + L-Glutamine <=> 4-Amino-4-deoxychorismate + L-Glutamate (R01716, EC 2.6.1.85). Catalysed by para-aminobenzoate synthetase component II: pabA (KPR_0724); para-aminobenzoate synthetase component I: pabB (KPR_3240).
  4-Amino-4-deoxychorismate => 4-Aminobenzoate. 4-Amino-4-deoxychorismate <=> 4-Aminobenzoate + Pyruvate (R05553, EC 4.1.3.38). Catalysed by 4-amino-4-deoxychorismate lyase: pabC (KPR_2134).
  Phylloquinone => Phylloquinol. Phylloquinone + NADH + H+ <=> Phylloquinol + NAD+ (R03816, EC 1.6.5.2). Catalysed by NAD(P)H dehydrogenase (quinone): unnamed protein product (KPR_0831); NAD(P)H dehydrogenase (quinone): wrbA (KPR_3493); NAD(P)H dehydrogenase (quinone): unnamed protein product (KPR_0581).
  Heme => Heme O. Heme + H2O + trans,trans-Farnesyl diphosphate <=> Heme O + Diphosphate (R07411, EC 2.5.1.141). Catalysed by heme o synthase: cyoE (KPR_4330).
  GTP => 7,8-Dihydroneopterin 3'-triphosphate. GTP + H2O <=> 7,8-Dihydroneopterin 3'-triphosphate + Formate (R00424, EC 3.5.4.16). Catalysed by GTP cyclohydrolase IA: folE; GTP cyclohydrolase IB: folE2.
  7,8-Dihydroneopterin 3'-triphosphate => 6-Pyruvoyltetrahydropterin. 7,8-Dihydroneopterin 3'-triphosphate <=> 6-Pyruvoyltetrahydropterin + Triphosphate (R04286, EC 4.2.3.12). Catalysed by 6-pyruvoyltetrahydropterin/6-carboxytetrahydropterin synthase: queD (KPR_4129).
  4-Methyl-5-(2-phosphooxyethyl)thiazole + 4-Amino-5-hydroxymethyl-2-methylpyrimidine diphosphate => Thiamin monophosphate. 4-Amino-5-hydroxymethyl-2-methylpyrimidine diphosphate + 4-Methyl-5-(2-phosphooxyethyl)thiazole <=> Diphosphate + Thiamin monophosphate (R03223, EC 2.5.1.3). Catalysed by thiamine-phosphate pyrophosphorylase: thiE.
  Menaquinone => Menaquinol. Menaquinone + H+ + NADH <=> Menaquinol + NAD+ (R02964, EC 1.6.5.2). Catalysed by NAD(P)H dehydrogenase (quinone): unnamed protein product; NAD(P)H dehydrogenase (quinone): wrbA; NAD(P)H dehydrogenase (quinone): unnamed protein product.
  NAD+ => NADP+. ATP + NAD+ <=> ADP + NADP+ (R00104, EC 2.7.1.23). Catalysed by NAD+ kinase: ppnK (KPR_1336).
  Dihydrofolate <=> Folate. Dihydrofolate + NAD+ <=> Folate + NADH + H+ (R02235, EC 1.5.1.3). Catalysed by dihydrofolate reductase: folA.
  Folate => Tetrahydrofolate. Tetrahydrofolate + 2 NAD+ <=> Folate + 2 NADH + 2 H+ (R00937, EC 1.5.1.3). Catalysed by dihydrofolate reductase: folA.
  Tetrahydrofolate <=> THF-L-glutamate. ATP + Tetrahydrofolate + L-Glutamate <=> ADP + Orthophosphate + THF-L-glutamate (R00942, EC 6.3.2.17). Catalysed by dihydrofolate synthase / folylpolyglutamate synthase: folC.
  Folate => Tetrahydrofolate. Tetrahydrofolate + 2 NADP+ <=> Folate + 2 NADPH + 2 H+ (R00940, EC 1.5.1.3). Catalysed by dihydrofolate reductase: folA.
  Dihydrofolate <=> Folate. Dihydrofolate + NADP+ <=> Folate + NADPH + H+ (R02236, EC 1.5.1.3). Catalysed by dihydrofolate reductase: folA.
  UDP-glucuronate <=> UDP-D-galacturonate (R01385, EC 5.1.3.6). Catalysed by UDP-glucuronate 4-epimerase: uge (KPR_1602), uge (KPR_1603).
  Thiamine => 5-(2-Hydroxyethyl)-4-methylthiazole + 4-Amino-5-hydroxymethyl-2-methylpyrimidine. Thiamine + H2O <=> 4-Amino-5-hydroxymethyl-2-methylpyrimidine + 5-(2-Hydroxyethyl)-4-methylthiazole + H+ (R02133, EC 3.5.99.2). Catalysed by thiaminase (transcriptional activator TenA): unnamed protein product (KPR_2432).
  4-Amino-5-hydroxymethyl-2-methylpyrimidine => 4-Amino-2-methyl-5-(phosphooxymethyl)pyrimidine. ATP + 4-Amino-5-hydroxymethyl-2-methylpyrimidine <=> ADP + 4-Amino-2-methyl-5-(phosphooxymethyl)pyrimidine (R03471, EC 2.7.1.49). Catalysed by hydroxymethylpyrimidine/phosphomethylpyrimidine kinase: thiD.
  5-(2-Hydroxyethyl)-4-methylthiazole => 4-Methyl-5-(2-phosphooxyethyl)thiazole. ATP + 5-(2-Hydroxyethyl)-4-methylthiazole <=> ADP + 4-Methyl-5-(2-phosphooxyethyl)thiazole (R04448, EC 2.7.1.50). Catalysed by hydroxyethylthiazole kinase: thiM (KPR_1548).
  Enzyme N6-(dihydrolipoyl)lysine <=> Enzyme N6-(lipoyl)lysine. Enzyme N6-(dihydrolipoyl)lysine + NAD+ <=> Enzyme N6-(lipoyl)lysine + NADH + H+ (R07618, EC 1.8.1.4). Catalysed by dihydrolipoyl dehydrogenase: lpdA (KPR_1049).
  Pyridoxal <=> Pyridoxal phosphate. ATP + Pyridoxal <=> ADP + Pyridoxal phosphate (R00174, EC 2.7.1.35). Catalysed by pyridoxine kinase: pdxK (KPR_1942), unnamed protein product (KPR_3013).
  L-Methionine => S-Adenosyl-L-methionine. Orthophosphate + Diphosphate + S-Adenosyl-L-methionine <=> ATP + L-Methionine + H2O (R00177, EC 2.5.1.6). Catalysed by S-adenosylmethionine synthetase: metK (KPR_4645).
  Nicotinamide => Nicotinate. Nicotinamide + H2O <=> Nicotinate + Ammonia (R01268, EC 3.5.1.19). Catalysed by nicotinamidase/pyrazinamidase: pncA (KPR_2247).
  Nicotinate => Nicotinate D-ribonucleotide. Nicotinate D-ribonucleotide + Diphosphate + ADP + Orthophosphate <=> Nicotinate + 5-Phospho-alpha-D-ribose 1-diphosphate + ATP + H2O + H+ (R01724, EC 6.3.4.21). Catalysed by nicotinate phosphoribosyltransferase: pncB (KPR_3615).
  Cob(I)alamin => Cobamide coenzyme. ATP + Cob(I)alamin <=> Triphosphate + Cobamide coenzyme (R01492, EC 2.5.1.17). Catalysed by cob(I)alamin adenosyltransferase: unnamed protein product; cob(I)alamin adenosyltransferase: btuR.
  Pyridoxine <=> Pyridoxine phosphate. ATP + Pyridoxine <=> ADP + Pyridoxine phosphate (R01909, EC 2.7.1.35). Catalysed by pyridoxine kinase: pdxK, unnamed protein product.
  L-Cysteine => [Enzyme]-S-sulfanylcysteine. [Enzyme]-cysteine + L-Cysteine <=> [Enzyme]-S-sulfanylcysteine + L-Alanine (R07460, EC 2.8.1.7). Catalysed by cysteine desulfurase: iscS (KPR_1413).
  Octanoic acid => [Lipoyl-carrier protein E2]-N6-octanoyl-L-lysine. ATP + Octanoic acid + Lipoyl-carrier protein E2 <=> [Lipoyl-carrier protein E2]-N6-octanoyl-L-lysine + AMP + Diphosphate (R12429, EC 6.3.1.20). Catalysed by lipoate---protein ligase: lplA (KPR_0919).
  7,8-Dihydrobiopterin => Tetrahydrobiopterin. Tetrahydrobiopterin + NADP+ <=> 7,8-Dihydrobiopterin + NADPH + H+ (R11765, EC 1.5.1.3). Catalysed by dihydrofolate reductase: folA.
  THF-polyglutamate <=> THF-polyglutamate. ATP + THF-polyglutamate(n) + L-Glutamate <=> ADP + Orthophosphate + THF-polyglutamate(n+1) (R04241, EC 6.3.2.17). Catalysed by dihydrofolate synthase / folylpolyglutamate synthase: folC.

[Other genes on the map]
  yhbT (KPR_4760): highly similar to putative uncharacterized protein YhbT from Escherichia coli strain UTI89 - UPEC (tr|Q1R6I4) [K24843]

The pathway described above: Biosynthesis of cofactors - Klebsiella pneumoniae subsp. rhinoscleromatis SB3432
KEGG pathway kpr01240

[Modules complete in this genome]
  Riboflavin biosynthesis, plants and bacteria, GTP => riboflavin/FMN/FAD (M00125)
  Tetrahydrofolate biosynthesis, GTP => THF (M00126)
  Thiamine biosynthesis, prokaryotes, AIR (+ DXP/tyrosine) => TMP/TPP (M00127)
  Adenine ribonucleotide biosynthesis, IMP => ADP,ATP (M00049)
  De novo pyrimidine biosynthesis, glutamine (+ PRPP) => UMP (M00051)
  Pyrimidine ribonucleotide biosynthesis, UMP => UDP/UTP,CDP/CTP (M00052)
  NAD biosynthesis, aspartate => quinolinate => NAD (M00115)
  Menaquinone biosynthesis, chorismate (+ polyprenyl-PP) => menaquinol (M00116)
  Ubiquinone biosynthesis, prokaryotes, chorismate (+ polyprenyl-PP) => ubiquinol (M00117)
  Glutathione biosynthesis, glutamate => glutathione (M00118)
  Pantothenate biosynthesis, valine/L-aspartate => pantothenate (M00119)
  Coenzyme A biosynthesis, pantothenate => CoA (M00120)
  Heme biosynthesis, plants and bacteria, glutamate => heme (M00121)
  Cobalamin biosynthesis, cobyrinate a,c-diamide => cobalamin (M00122)
  Pyridoxal phosphate biosynthesis, erythrose-4P => pyridoxal-P (M00124)
  Pimeloyl-ACP biosynthesis, BioC-BioH pathway, malonyl-ACP => pimeloyl-ACP (M00572)
  Siroheme biosynthesis, glutamyl-tRNA => siroheme (M00846)
  Lipoic acid biosynthesis, plants and bacteria, octanoyl-ACP => dihydrolipoyl-E2/H (M00881)
  Molybdenum cofactor biosynthesis, GTP => molybdenum cofactor (M00880)
  Ubiquinone biosynthesis, O2-independent, prokaryotes, chorismate (+ polyprenyl-PP) => ubiquinol (M00989)
